Butanoate metabolism in Escherichia coli KTE172
Subsystem of AGORA2 Escherichia coli KTE172, a genome-scale metabolic model of Escherichia coli KTE172, version 2.01. It holds 7 reactions and 9 genes.

1. (S)-3-Hydroxybutanoyl-coa[c] 3-epimerase (3HBCOAE), EC 5.1.2.3
   (S)-3-hydroxybutanoyl-CoA(4-) <=> (R)-3-hydroxybutanoyl-CoA(4-)  (cytosol)
   Genes: G434_RS09045 or G434_RS16725

2. Acetyl-CoA:acetoacetyl-CoA transferase, reversible (ACACCTr), EC 2.8.3.8
   Acetoacetyl-CoA + Acetate <=> Acetoacetate + Acetyl-CoA  (cytosol)
   Genes: (G434_RS17310 or G434_RS20625) and (G434_RS17305 or G434_RS20625)

3. Acetyl-CoA:butyrate-CoA transferase, reversible (BUTCTr), EC 2.8.3.8
   Acetate + Butanoyl-CoA <=> Acetyl-CoA + Butyrate  (cytosol)
   Genes: (G434_RS20625 or G434_RS17305) and (G434_RS17310 or G434_RS20625)

4. acyl-CoA dehydrogenase (butanoyl-CoA) (ACOAD1), EC 1.3.8.1
   crotonoyl-CoA(4-) + H+ + NADH <=> Butanoyl-CoA + NAD+  (cytosol)
   Genes: G434_RS04920

5. malate decarboxylating oxidoreductase (decarboxylating) (MALDDH), EC 1.1.1.83
   D-Malate + NAD+ => CO2 + NADH + Pyruvate  (cytosol)
   Genes: G434_RS20110 and G434_RS20110

6. succinate-semialdehyde dehydrogenase (NAD), reversible (SSALxr), EC 1.2.1.16, 1.2.1.24
   H2O + NAD+ + Succinic semialdehyde <=> 2 H+ + NADH + Succinate  (cytosol)
   Genes: G434_RS21565

7. succinate-semialdehyde dehydrogenase (NADP), reversible (SSALyr), EC 1.2.1.16
   H2O + NADP+ + Succinic semialdehyde <=> 2 H+ + NADPH + Succinate  (cytosol)
   Genes: G434_RS15275